A KEGG organism pathway
Organism: Prochlorococcus marinus MIT 9301 (Prokaryotes > Bacteria > Cyanobacteriota > Prochlorococcus)
Projected from a reference pathway through KEGG orthologs, so not all of it need apply to this organism.

Genes
- P9301_18351: putative DNA mismatch repair protein [K03555]
- P9301_02381: putative DNA mismatch repair protein MutS family [K07456]
- uvrD (P9301_03281): UvrD/REP helicase [K03657; EC 5.6.2.4]
- P9301_18151: single-stranded DNA-binding protein [K03111]
- dnaE (P9301_09131): DNA polymerase III, alpha subunit [K02337; EC 2.7.7.7]
- dnaN (P9301_00001): DNA polymerase III, beta chain [K02338; EC 2.7.7.7]
- dnaX (P9301_18481): DNA polymerase, gamma and tau subunits [K02343; EC 2.7.7.7]
- holA (P9301_18371): DNA polymerase III, delta subunit [K02340; EC 2.7.7.7]
- holB (P9301_01481): DNA polymerase III, delta prime subunit [K02341; EC 2.7.7.7]
- dnaQ (P9301_06471): possible DNA polymerase III, epsilon subunit [K02342; EC 2.7.7.7]
- P9301_15481: NAD-dependent DNA ligase N-terminus [K01972; EC 6.5.1.2]

The pathway described above: Mismatch repair - Prochlorococcus marinus MIT 9301
KEGG pathway pmg03430
Class: Genetic Information Processing > Replication and repair
